Core_model_1_0_0_alpha (Subasree514/Flux_Simulations): L-leucine degradation I
Organism: an organism or community that the file does not name
7 reactions.

1. BRANCHED-CHAINAMINOTRANSFERLEU-RXN:Branched-chain amino acid aminotransferase (BRANCHED_CHAINAMINOTRANSFERLEU_RXN_m), EC 2.6.1.42
   2-KETOGLUTARATE + L-Leucine <=> L-Glutamate + 2K-4CH3-PENTANOATE  (mitochondrion)

2. 2KETO-4METHYL-PENTANOATE-DEHYDROG-RXN:NIL (2KETO_4METHYL_PENTANOATE_DEHYDROG_RXN_m)
   2K-4CH3-PENTANOATE + NAD + CO-A => ISOVALERYL-COA + CARBON-DIOXIDE + NADH  (mitochondrion)

3. RXN0-2301:NIL (RXN0_2301_m), EC 1.3.99.10
   UBIQUINONE [mitochondrion innermembrane interacting with cristal space] + ISOVALERYL-COA [mitochondrion] => 3-METHYL-CROTONYL-COA [mitochondrion] + UBIQUINOL [mitochondrion innermembrane interacting with cristal space]

4. METHYLCROTONYL-COA-CARBOXYLASE-RXN:Methylcrotonyl-CoA carboxylase (METHYLCROTONYL_COA_CARBOXYLASE_RXN_m), EC 6.4.1.4
   ATP + 3-METHYL-CROTONYL-COA + H2CO3 => ADP + H+ + Pi + TRANS-3-METHYL-GLUTACONYL-COA  (mitochondrion)

5. METHYLGLUTACONYL-COA-HYDRATASE-RXN:Methylglutaconyl-CoA hydratase (METHYLGLUTACONYL_COA_HYDRATASE_RXN_m), EC 4.2.1.18
   H2O + TRANS-3-METHYL-GLUTACONYL-COA => 3-HYDROXY-3-METHYL-GLUTARYL-COA  (mitochondrion)

6. HYDROXYMETHYLGLUTARYL-COA-LYASE-RXN:Hydroxymethylglutaryl-CoA lyase (HYDROXYMETHYLGLUTARYL_COA_LYASE_RXN_m), EC 4.1.3.4
   3-HYDROXY-3-METHYL-GLUTARYL-COA => 3-KETOBUTYRATE + ACETYL-COA  (mitochondrion)

7. BRANCHED-CHAINAMINOTRANSFERLEU-RXN:Branched-chain amino acid aminotransferase (BRANCHED_CHAINAMINOTRANSFERLEU_RXN_p), EC 2.6.1.42
   L-Leucine + 2-KETOGLUTARATE <=> L-Glutamate + 2K-4CH3-PENTANOATE  (plastid)